# Metabolic pathways - Anser cygnoides (swan goose) (part 7 of 14)
KEGG pathway acyg01100
Organism: Anser cygnoides (swan goose) (Eukaryotes > Animals > Birds > Anseriformes)
Genes are placed on KEGG's reference pathway by orthology. The organism may not use every step.

Betaine degradation, bacteria, betaine => pyruvate (module M00975, partly present):
(4) Glycine <=> L-Serine. Reaction R00945 (SHMT1, SHMT2), as in step 1 of module M00141.
(5) L-Serine <=> Pyruvate. L-Serine <=> Pyruvate + Ammonia (R00220, EC 4.3.1.17, 4.3.1.19). Catalysed by threonine dehydratase: 106032592; L-serine/L-threonine ammonia-lyase: SDSL (106031459).

Conjugated bile acid biosynthesis, cholate => taurocholate/glycocholate (module M00106, partly present):
(1) Cholic acid <=> Choloyl-CoA. Reaction R02794. No gene is listed for this step.
(2) Choloyl-CoA <=> Taurocholate. Choloyl-CoA + Taurine <=> CoA + Taurocholate (R03720, EC 2.3.1.65). Catalysed by bile acid-CoA:amino acid N-acyltransferase: 106048282.
(3) From the product of step 1: Choloyl-CoA <=> Glycocholate. Choloyl-CoA + Glycine <=> CoA + Glycocholate (R03718, EC 2.3.1.65). Catalysed by bile acid-CoA:amino acid N-acyltransferase: 106048282.

Phosphatidylethanolamine (PE) biosynthesis, PA => PS => PE (module M00093, partly present):
(1) Phosphatidate <=> CDP-diacylglycerol. CTP + Phosphatidate <=> Diphosphate + CDP-diacylglycerol (R01799, EC 2.7.7.41). Catalysed by phosphatidate cytidylyltransferase: CDS2 (106047648), CDS1 (106048165).
(2) CDP-diacylglycerol <=> Phosphatidylserine. Reaction R01800. No gene is listed for this step.
(3) Phosphatidylserine <=> Phosphatidylethanolamine. Phosphatidylserine <=> Phosphatidylethanolamine + CO2 (R02055, EC 4.1.1.65). Catalysed by phosphatidylserine decarboxylase: PISD (106031331).

Further reactions:
  Delta7-Avenasterol <=> 5-Dehydroavenasterol. Delta7-Avenasterol + 2 Ferrocytochrome b5 + Oxygen + 2 H+ <=> 5-Dehydroavenasterol + 2 Ferricytochrome b5 + 2 H2O (R07486, EC 1.14.19.20). Catalysed by Delta7-sterol 5-desaturase: SC5D.
  5-Dehydroavenasterol <=> Isofucosterol (R07487, EC 1.3.1.21). Catalysed by 7-dehydrocholesterol reductase: DHCR7.
  Isofucosterol <=> beta-Sitosterol. Isofucosterol + NADPH + H+ <=> beta-Sitosterol + NADP+ (R07488, EC 1.3.1.-). Catalysed by Delta24-sterol reductase: DHCR24.
  Episterol <=> 5-Dehydroepisterol. Episterol + 2 Ferrocytochrome b5 + Oxygen + 2 H+ <=> 5-Dehydroepisterol + 2 Ferricytochrome b5 + 2 H2O (R07491, EC 1.14.19.20). Catalysed by Delta7-sterol 5-desaturase: SC5D.
  5-Dehydroepisterol <=> 24-Methylenecholesterol (R07492, EC 1.3.1.21). Catalysed by 7-dehydrocholesterol reductase: DHCR7.
  24-Methylenecholesterol <=> Campesterol. 24-Methylenecholesterol + NADPH + H+ <=> Campesterol + NADP+ (R07493, EC 1.3.1.-). Catalysed by Delta24-sterol reductase: DHCR24.
  OPC8-CoA <=> trans-2-Enoyl-OPC8-CoA. OPC8-CoA + FAD <=> trans-2-Enoyl-OPC8-CoA + FADH2 (R07888, EC 1.3.3.6). Catalysed by acyl-CoA oxidase: ACOX1, ACOX3.
  3-Oxo-OPC8-CoA <=> OPC6-CoA. OPC6-CoA + Acetyl-CoA <=> CoA + 3-Oxo-OPC8-CoA (R07891, EC 2.3.1.16). Catalysed by acetyl-CoA acyltransferase 1: ACAA1.
  OPC6-CoA <=> trans-2-Enoyl-OPC6-CoA. OPC6-CoA + FAD <=> trans-2-Enoyl-OPC6-CoA + FADH2 (R07892, EC 1.3.3.6). Catalysed by acyl-CoA oxidase: ACOX1, ACOX3.
  3-Oxo-OPC6-CoA <=> OPC4-CoA. OPC4-CoA + Acetyl-CoA <=> CoA + 3-Oxo-OPC6-CoA (R07895, EC 2.3.1.16). Catalysed by acetyl-CoA acyltransferase 1: ACAA1.
  OPC4-CoA <=> trans-2-Enoyl-OPC4-CoA. OPC4-CoA + FAD <=> trans-2-Enoyl-OPC4-CoA + FADH2 (R07896, EC 1.3.3.6). Catalysed by acyl-CoA oxidase: ACOX1, ACOX3.
  3-Oxo-OPC4-CoA <=> (+)-7-Isojasmonic acid CoA. (+)-7-Isojasmonic acid CoA + Acetyl-CoA <=> CoA + 3-Oxo-OPC4-CoA (R07899, EC 2.3.1.16). Catalysed by acetyl-CoA acyltransferase 1: ACAA1.
  Pyruvate <=> Oxaloacetate. ATP + Pyruvate + HCO3- <=> ADP + Orthophosphate + Oxaloacetate (R00344, EC 6.4.1.1). Catalysed by pyruvate carboxylase: 136788719, 136789272.
  Citrate <=> Acetyl-CoA. ATP + Citrate + CoA <=> ADP + Orthophosphate + Acetyl-CoA + Oxaloacetate (R00352, EC 2.3.3.8). Catalysed by ATP citrate (pro-S)-lyase: ACLY (106048017).
  (2S)-Ethylmalonyl-CoA <=> (2R)-Ethylmalonyl-CoA (R09979, EC 5.1.99.1). Catalysed by methylmalonyl-CoA/ethylmalonyl-CoA epimerase: MCEE.
  2-Oxoglutarate <=> L-Glutamate. L-Glutamate + NADP+ + H2O <=> 2-Oxoglutarate + Ammonia + NADPH + H+ (R00248, EC 1.4.1.3). Catalysed by glutamate dehydrogenase (NAD(P)+): GLUD1 (106032007), 106049501.
  D-Erythrose 4-phosphate + Glycerone phosphate <=> Sedoheptulose 1,7-bisphosphate. Sedoheptulose 1,7-bisphosphate <=> Glycerone phosphate + D-Erythrose 4-phosphate (R01829, EC 4.1.2.13). Catalysed by fructose-bisphosphate aldolase, class I: ALDOA, ALDOB, ALDOC.
  3-Methyl-2-oxobutanoic acid <=> L-Valine. L-Valine + 2-Oxoglutarate <=> 3-Methyl-2-oxobutanoic acid + L-Glutamate (R01214, EC 2.6.1.42). Catalysed by branched-chain amino acid aminotransferase: BCAT1, 136789344.
  (S)-3-Methyl-2-oxopentanoic acid <=> L-Isoleucine. L-Isoleucine + 2-Oxoglutarate <=> (S)-3-Methyl-2-oxopentanoic acid + L-Glutamate (R02199, EC 2.6.1.42). Catalysed by branched-chain amino acid aminotransferase: BCAT1, 136789344.
  D-Glycerate <=> 2-Phospho-D-glycerate. D-Glycerate + ATP <=> 2-Phospho-D-glycerate + ADP (R08572, EC 2.7.1.165). Catalysed by glycerate 2-kinase: GLYCTK (106042850).
  Malonyl-[acp] methyl ester <=> 3-Ketoglutaryl-[acp] methyl ester. Malonyl-[acp] methyl ester + Malonyl-[acyl-carrier protein] <=> 3-Ketoglutaryl-[acp] methyl ester + CO2 + Acyl-carrier protein (R10115, EC 2.3.1.179). Catalysed by 3-oxoacyl-[acyl-carrier-protein] synthase II: OXSM.
  Glutaryl-[acp] methyl ester <=> 3-Ketopimeloyl-[acp] methyl ester. Glutaryl-[acp] methyl ester + Malonyl-[acyl-carrier protein] <=> 3-Ketopimeloyl-[acp] methyl ester + CO2 + Acyl-carrier protein (R10119, EC 2.3.1.179). Catalysed by 3-oxoacyl-[acyl-carrier-protein] synthase II: OXSM.
  alpha-D-Sedoheptulopyranose 7-phosphate <=> 2-epi-5-epi-Valiolone. alpha-D-Sedoheptulopyranose 7-phosphate <=> 2-epi-5-epi-Valiolone + Orthophosphate (R10937, EC 4.2.3.152). Catalysed by 2-epi-5-epi-valiolone synthase: 106035463.
  Dodecanoyl-[acyl-carrier protein] <=> Dodecanoic acid. Dodecanoyl-[acyl-carrier protein] + H2O <=> Acyl-carrier protein + Dodecanoic acid (R04014, EC 3.1.2.21). Catalysed by medium-chain acyl-[acyl-carrier-protein] hydrolase: OLAH (106039692).
  Uridine <=> alpha-D-Ribose 1-phosphate. Uridine + Orthophosphate <=> Uracil + alpha-D-Ribose 1-phosphate (R01876, EC 2.4.2.3). Catalysed by uridine phosphorylase: UPP1 (106036588), UPP2 (106043887).
  Riboflavin <=> FMN. ATP + Riboflavin <=> ADP + FMN (R00549, EC 2.7.1.26). Catalysed by riboflavin kinase: 106044168, RFK (106044464).
  FMN <=> FAD. ATP + FMN <=> Diphosphate + FAD (R00161, EC 2.7.7.2). Catalysed by FAD synthetase: FLAD1 (106048509).
  5-Methoxy-2-methyl-3-(all-trans-polyprenyl)benzene-1,4-diol <=> 3-Demethylubiquinol. 5-Methoxy-2-methyl-3-(all-trans-polyprenyl)benzene-1,4-diol + Reduced acceptor + Oxygen <=> 3-Demethylubiquinol + Acceptor + H2O (R12067, EC 1.14.99.60). Catalysed by 3-demethoxyubiquinol 3-hydroxylase: COQ7.
  L-Cystathionine <=> L-Homocysteine. L-Cystathionine + H2O <=> L-Homocysteine + Ammonia + Pyruvate (R01286, EC 4.4.1.13). Catalysed by kynurenine---oxoglutarate transaminase / cysteine-S-conjugate beta-lyase / glutamine---phenylpyruvate transaminase: KYAT3 (106034104), KYAT1 (106047313).
  L-Homocysteine <=> L-Methionine. 5-Methyltetrahydrofolate + L-Homocysteine <=> Tetrahydrofolate + L-Methionine (R00946, EC 2.1.1.13). Catalysed by 5-methyltetrahydrofolate--homocysteine methyltransferase: MTR (106048947).
  Cob(II)yrinate a,c diamide <=> Adenosyl cobyrinate a,c diamide. 2 ATP + 2 Cob(II)yrinate a,c diamide + [Reduced NADPH---hemoprotein reductase] <=> 2 Triphosphate + 2 Adenosyl cobyrinate a,c diamide + [Oxidized NADPH---hemoprotein reductase] (R12184, EC 2.5.1.17). Catalysed by cob(I)alamin adenosyltransferase: MMAB (106031081).
  5-Carboxy-2-pentenoyl-CoA <=> (3S)-3-Hydroxyadipyl-CoA. 5-Carboxy-2-pentenoyl-CoA + H2O <=> (3S)-3-Hydroxyadipyl-CoA (R06942, EC 4.2.1.17). Catalysed by enoyl-CoA hydratase: ECHS1; enoyl-CoA hydratase / 3-hydroxyacyl-CoA dehydrogenase / 3,2-trans-enoyl-CoA isomerase: EHHADH; enoyl-CoA hydratase / long-chain 3-hydroxyacyl-CoA dehydrogenase: 106048383, 136790573.
  (3S)-3-Hydroxyadipyl-CoA <=> 3-Oxoadipyl-CoA. (3S)-3-Hydroxyadipyl-CoA + NAD+ <=> 3-Oxoadipyl-CoA + NADH + H+ (R06941, EC 1.1.1.35). Catalysed by 3-hydroxyacyl-CoA dehydrogenase: HADH; enoyl-CoA hydratase / 3-hydroxyacyl-CoA dehydrogenase / 3,2-trans-enoyl-CoA isomerase: EHHADH.
  Coproporphyrin III <=> Fe-coproporphyrin III. Fe-coproporphyrin III + 2 H+ <=> Coproporphyrin III + Fe2+ (R11329, EC 4.99.1.9). Catalysed by protoporphyrin/coproporphyrin ferrochelatase: FECH.
  D-Fructose 6-phosphate <=> D-Mannose 6-phosphate. D-Mannose 6-phosphate <=> D-Fructose 6-phosphate (R00772, EC 5.3.1.8). Catalysed by mannose-6-phosphate isomerase: MPI (106044192).
  Oxaloacetate <=> L-Aspartate. L-Aspartate + 2-Oxoglutarate <=> Oxaloacetate + L-Glutamate (R00355, EC 2.6.1.1). Catalysed by aspartate aminotransferase, cytoplasmic: GOT1; aspartate aminotransferase, mitochondrial: GOT2.
  Pyruvate <=> L-Alanine. L-Alanine + 2-Oxoglutarate <=> Pyruvate + L-Glutamate (R00258, EC 2.6.1.2). Catalysed by alanine transaminase: GPT2 (106039616), GPT (125181640).
  Glycine <=> 5-Aminolevulinate. Succinyl-CoA + Glycine <=> 5-Aminolevulinate + CoA + CO2 (R00830, EC 2.3.1.37). Catalysed by 5-aminolevulinate synthase: ALAS1 (106042859).
  7,8-Dihydroneopterin 3'-triphosphate <=> 6-Carboxy-5,6,7,8-tetrahydropterin. 7,8-Dihydroneopterin 3'-triphosphate + H2O <=> 6-Carboxy-5,6,7,8-tetrahydropterin + Acetaldehyde + Triphosphate (R09959, EC 4.1.2.50). Catalysed by 6-pyruvoyltetrahydropterin/6-carboxytetrahydropterin synthase: PTS.
  Acetate <=> Acetyl-CoA. ATP + Acetate + CoA <=> AMP + Diphosphate + Acetyl-CoA (R00235, EC 6.2.1.1). Catalysed by acetyl-CoA synthetase: ACSS1 (106044741), ACSS2 (106047758).
  2-Oxo-3-hydroxy-4-phosphobutanoate <=> O-Phospho-4-hydroxy-L-threonine. O-Phospho-4-hydroxy-L-threonine + 2-Oxoglutarate <=> 2-Oxo-3-hydroxy-4-phosphobutanoate + L-Glutamate (R05085, EC 2.6.1.52). Catalysed by phosphoserine aminotransferase: PSAT1.
  Pyridoxine phosphate <=> Pyridoxal phosphate. Pyridoxine phosphate + Oxygen <=> Hydrogen peroxide + Pyridoxal phosphate (R00278, EC 1.4.3.5). Catalysed by pyridoxamine 5'-phosphate oxidase: PNPO (125180472).
  Thiamin monophosphate <=> Thiamine. Thiamin monophosphate + H2O <=> Thiamine + Orthophosphate (R02135, EC 3.1.3.1, 3.1.3.2). Catalysed by alkaline phosphatase: 106044775, 106044783, ALPL; low molecular weight phosphotyrosine protein phosphatase: ACP1 (106030476).
  Thiamine <=> Thiamin diphosphate. ATP + Thiamine <=> AMP + Thiamin diphosphate (R00619, EC 2.7.6.2). Catalysed by thiamine pyrophosphokinase: TPK1 (106046413).
  L-Tryptophan <=> Tryptamine. L-Tryptophan <=> Tryptamine + CO2 (R00685, EC 4.1.1.105, 4.1.1.28). Catalysed by aromatic-L-amino-acid/L-tryptophan decarboxylase: DDC.
  2-trans,6-trans-Farnesal <=> Farnesoic acid. 2-trans,6-trans-Farnesal + NAD+ + H2O <=> Farnesoic acid + NADH + H+ (R08146, EC 1.2.1.3). Catalysed by aldehyde dehydrogenase (NAD+): ALDH2, 106045763, 106045817, 136786316.
  Urate <=> 5-Hydroxyisourate. Urate + Oxygen + H2O <=> 5-Hydroxyisourate + Hydrogen peroxide (R02106, EC 1.7.3.3). Catalysed by urate oxidase: 106033995.
  5-Hydroxyisourate <=> 5-Hydroxy-2-oxo-4-ureido-2,5-dihydro-1H-imidazole-5-carboxylate. 5-Hydroxyisourate + H2O <=> 5-Hydroxy-2-oxo-4-ureido-2,5-dihydro-1H-imidazole-5-carboxylate (R06601, EC 3.5.2.17). Catalysed by 5-hydroxyisourate hydrolase: 106046591.
  L-Threonine <=> 2-Oxobutanoate. L-Threonine <=> 2-Oxobutanoate + Ammonia (R00996, EC 4.3.1.19). Catalysed by threonine dehydratase: 106032592; L-serine/L-threonine ammonia-lyase: SDSL.
  L-Cystathionine <=> L-Cysteine. L-Cystathionine + H2O <=> L-Cysteine + Ammonia + 2-Oxobutanoate (R01001, EC 4.4.1.1). Catalysed by cystathionine gamma-lyase: CTH (106043627).
  L-Tyrosine <=> Tyramine. L-Tyrosine <=> Tyramine + CO2 (R00736, EC 4.1.1.28). Catalysed by aromatic-L-amino-acid/L-tryptophan decarboxylase: DDC.
  Ammonia <=> L-Glutamine. ATP + L-Glutamate + Ammonia <=> ADP + Orthophosphate + L-Glutamine (R00253, EC 6.3.1.2). Catalysed by glutamine synthetase: 106037044, GLUL (106047794).
  (2R)-3-Sulfolactate <=> 3-Sulfopyruvate. (2R)-3-Sulfolactate + NAD+ <=> 3-Sulfopyruvate + NADH + H+ (R07136, EC 1.1.1.37). Catalysed by malate dehydrogenase: MDH1; malate dehydrogenase: MDH2.
  N-Acetylornithine <=> L-Ornithine. N-Acetylornithine + H2O <=> Acetate + L-Ornithine (R00669, EC 3.5.1.14). Catalysed by aminoacylase: ACY1 (106042853).
  L-Aspartate <=> beta-Alanine. L-Aspartate <=> beta-Alanine + CO2 (R00489, EC 4.1.1.11, 4.1.1.15). Catalysed by glutamate decarboxylase: GAD1, GAD2; sulfinoalanine decarboxylase / aspartate 1-decarboxylase: GADL1 (106043336), CSAD (125181430).
  Acetoacetate <=> (R)-3-Hydroxybutanoate. (R)-3-Hydroxybutanoate + NAD+ <=> Acetoacetate + NADH + H+ (R01361, EC 1.1.1.30). Catalysed by 3-hydroxybutyrate dehydrogenase: 106039210, BDH1 (106039258).
  Spermine <=> 3-Aminopropanal. Spermine + Oxygen + H2O <=> Spermidine + 3-Aminopropanal + Hydrogen peroxide (R09076, EC 1.5.3.16). Catalysed by spermine oxidase: SMOX (106036754).
  3-Aminopropanal <=> beta-Alanine. 3-Aminopropanal + NAD+ + H2O <=> beta-Alanine + NADH + H+ (R00904, EC 1.2.1.3, 1.2.1.5). Catalysed by aldehyde dehydrogenase (NAD+): ALDH2, 106045763, 106045817, 136786316; aldehyde dehydrogenase (NAD(P)+): 106048259, 106048260; aldehyde dehydrogenase family 9 member A1: ALDH9A1; aldehyde dehydrogenase family 7 member A1: ALDH7A1.
  dTDP-glucose <=> dTDP-4-oxo-6-deoxy-D-glucose. dTDP-glucose <=> dTDP-4-oxo-6-deoxy-D-glucose + H2O (R06513, EC 4.2.1.46). Catalysed by dTDP-glucose 4,6-dehydratase: TGDS (106045355).
  N-Acetyl-alpha-D-galactosamine 1-phosphate <=> UDP-N-acetyl-D-galactosamine. UTP + N-Acetyl-alpha-D-galactosamine 1-phosphate <=> Diphosphate + UDP-N-acetyl-D-galactosamine (R10183, EC 2.7.7.83). Catalysed by UDP-N-acetylglucosamine/UDP-N-acetylgalactosamine diphosphorylase: UAP1L1, UAP1.
  Progesterone <=> 11-Deoxycorticosterone. Progesterone + [Reduced NADPH---hemoprotein reductase] + Oxygen <=> 11-Deoxycorticosterone + [Oxidized NADPH---hemoprotein reductase] + H2O (R02213, EC 1.14.14.16). Catalysed by steroid 21-monooxygenase: CYP21A2.
  Glycerone <=> Glycerone phosphate. ATP + Glycerone <=> ADP + Glycerone phosphate (R01011, EC 2.7.1.29). Catalysed by triose/dihydroxyacetone kinase / FAD-AMP lyase (cyclizing): TKFC (125180829).
  L-Arginine <=> Agmatine. L-Arginine <=> Agmatine + CO2 (R00566, EC 4.1.1.19). Catalysed by arginine decarboxylase: AZIN2 (106037864).
  (S)-Malate <=> Pyruvate + CO2. (S)-Malate + NADP+ <=> Pyruvate + CO2 + NADPH + H+ (R00216, EC 1.1.1.40). Catalysed by malate dehydrogenase (oxaloacetate-decarboxylating)(NADP+): ME1 (106035378), ME3 (106048043).
  Sulfate <=> Adenylyl sulfate. ATP + Sulfate <=> Diphosphate + Adenylyl sulfate (R00529, EC 2.7.7.4). Catalysed by 3'-phosphoadenosine 5'-phosphosulfate synthase: PAPSS2 (106030864), PAPSS1 (106038652).
  Adenylyl sulfate <=> 3'-Phosphoadenylyl sulfate. ATP + Adenylyl sulfate <=> ADP + 3'-Phosphoadenylyl sulfate (R00509, EC 2.7.1.25). Catalysed by 3'-phosphoadenosine 5'-phosphosulfate synthase: PAPSS2, PAPSS1.
  2,5-Dioxopentanoate <=> 2-Oxoglutarate. 2,5-Dioxopentanoate + NADP+ + H2O <=> 2-Oxoglutarate + NADPH + H+ (R00264, EC 1.2.1.3). Catalysed by aldehyde dehydrogenase (NAD+): ALDH2, 106045763, 106045817, 136786316.
  Phenylpyruvate <=> L-Phenylalanine. L-Phenylalanine + 2-Oxoglutarate <=> Phenylpyruvate + L-Glutamate (R00694, EC 2.6.1.1, 2.6.1.5). Catalysed by tyrosine aminotransferase: TAT; aspartate aminotransferase, cytoplasmic: GOT1; aspartate aminotransferase, mitochondrial: GOT2.
  Vitamin D3 <=> Calcidiol. Calcidiol + [Oxidized NADPH---hemoprotein reductase] + H2O <=> Vitamin D3 + [Reduced NADPH---hemoprotein reductase] + Oxygen (R03611, EC 1.14.14.24). Catalysed by vitamin D 25-hydroxylase: CYP2R1 (106033854).
  alpha-D-Glucose 6-phosphate <=> D-Glucose 1-phosphate. D-Glucose 1-phosphate <=> alpha-D-Glucose 6-phosphate (R00959, EC 5.4.2.2). Catalysed by phosphoglucomutase: PGM1; phosphoglucomutase / phosphopentomutase: PGM2 (106039078).
  L-Glutamate 5-semialdehyde <=> L-Glutamate. L-Glutamate 5-semialdehyde + NADP+ + H2O <=> L-Glutamate + NADPH + H+ (R13148, EC 1.2.1.88). Catalysed by 1-pyrroline-5-carboxylate dehydrogenase: ALDH4A1 (106040117).
  D-Mannose 6-phosphate <=> 3-Deoxy-D-glycero-D-galacto-non-2-ulopyranosonate 9-phosphate. Phosphoenolpyruvate + D-Mannose 6-phosphate + H2O <=> 3-Deoxy-D-glycero-D-galacto-non-2-ulopyranosonate 9-phosphate + Orthophosphate (R11439, EC 2.5.1.132). Catalysed by sialic acid synthase: NANS.
  3-Deoxy-D-glycero-D-galacto-non-2-ulopyranosonate <=> CMP-3-deoxy-D-glycero-D-galacto-non-2-ulopyranosonate. CTP + 3-Deoxy-D-glycero-D-galacto-non-2-ulopyranosonate <=> Diphosphate + CMP-3-deoxy-D-glycero-D-galacto-non-2-ulopyranosonate (R11441, EC 2.7.7.92). Catalysed by N-acylneuraminate/3-deoxy-D-glycero-D-galacto-nononate cytidylyltransferase: CMAS.
  UDP-glucuronate <=> UDP-D-xylose. UDP-glucuronate <=> UDP-D-xylose + CO2 (R01384, EC 4.1.1.35). Catalysed by UDP-glucuronate decarboxylase: UXS1 (106041668).
  myo-Inositol <=> D-Glucuronate. myo-Inositol + Oxygen <=> D-Glucuronate + H2O (R01184, EC 1.13.99.1). Catalysed by inositol oxygenase: MIOX (125180758).
  N-Acetyl-D-glucosamine <=> N-Acetyl-D-glucosamine 6-phosphate. ATP + N-Acetyl-D-glucosamine <=> ADP + N-Acetyl-D-glucosamine 6-phosphate (R01201, EC 2.7.1.59). Catalysed by N-acetylglucosamine kinase: NAGK (125179701).
  L-Ornithine <=> Putrescine. L-Ornithine <=> Putrescine + CO2 (R00670, EC 4.1.1.17). Catalysed by ornithine decarboxylase: ODC1 (106030719).
  Lc3Cer <=> Paragloboside. UDP-D-galactose + Lc3Cer <=> UDP + Paragloboside (R05977, EC 2.4.1.275, 2.4.1.-). Catalysed by beta-1,4-galactosyltransferase 1: B4GALT1; beta-1,4-galactosyltransferase 2: B4GALT2; beta-1,4-galactosyltransferase 3: 106037599, B4GALT3; beta-1,4-galactosyltransferase 4: B4GALT4 (106037583).
  Hexadecanoic acid <=> Palmitoyl-CoA. ATP + Hexadecanoic acid + CoA <=> AMP + Palmitoyl-CoA + Diphosphate (R01280, EC 6.2.1.3). Catalysed by long-chain-fatty-acid---CoA ligase: ACSL5 (106031888), ACSL6 (106032757), ACSL1 (106035209), ACSL3 (106036242), ACSL4 (106038526); long-chain-fatty-acid---CoA ligase: ACSBG1 (106033765), ACSBG2 (106048420).
  Ubiquinone + NADH + H+ => Ubiquinol + NAD+. Ubiquinone + NADH + H+ + 4 H+ <=> Ubiquinol + NAD+ + 4 H+ (R11945, EC 7.1.1.2). Catalysed by NADH-ubiquinone oxidoreductase chain 1: ND1 (18887311); NADH-ubiquinone oxidoreductase chain 2: ND2 (18887299); NADH-ubiquinone oxidoreductase chain 3: ND3 (18887305); NADH-ubiquinone oxidoreductase chain 4: ND4 (18887307); NADH-ubiquinone oxidoreductase chain 4L: ND4L (18887306); NADH-ubiquinone oxidoreductase chain 5: ND5 (18887308); NADH-ubiquinone oxidoreductase chain 6: ND6 (18887310); NADH dehydrogenase (ubiquinone) Fe-S protein 1: NDUFS1 (106030073); NADH dehydrogenase (ubiquinone) Fe-S protein 2: NDUFS2 (136788110); NADH dehydrogenase (ubiquinone) Fe-S protein 3: NDUFS3 (106040833); NADH dehydrogenase (ubiquinone) Fe-S protein 7: NDUFS7 (106048196); NADH dehydrogenase (ubiquinone) Fe-S protein 8: NDUFS8 (106048261); NADH dehydrogenase (ubiquinone) flavoprotein 1: NDUFV1 (106048251); NADH dehydrogenase (ubiquinone) flavoprotein 2: NDUFV2 (106034937).
  Ubiquinone + Succinate <=> Ubiquinol + Fumarate (R13223, EC 1.3.5.1). Catalysed by succinate dehydrogenase (ubiquinone) flavoprotein subunit: SDHA; succinate dehydrogenase (ubiquinone) iron-sulfur subunit: SDHB.
  D-Ribose 5-phosphate <=> 5-Phospho-alpha-D-ribose 1-diphosphate. ATP + D-Ribose 5-phosphate <=> AMP + 5-Phospho-alpha-D-ribose 1-diphosphate (R01049, EC 2.7.6.1). Catalysed by ribose-phosphate pyrophosphokinase: PRPS1 (106037754), PRPS2 (106042541).
  (Glc)3 (GlcNAc)2 (Man)9 (PP-Dol)1 + Protein asparagine <=> Dolichyl diphosphate + (Glc)3 (GlcNAc)2 (Man)9 (Asn)1. Protein asparagine + G00008 <=> Dolichyl diphosphate + G00009 (R05976, EC 2.4.99.18). Catalysed by dolichyl-diphosphooligosaccharide---protein glycosyltransferase subunit 4: OST4 (136790579); dolichyl-diphosphooligosaccharide---protein glycosyltransferase: STT3A (106040606), STT3B (106043315); dolichyl-diphosphooligosaccharide---protein glycosyltransferase subunit 1 (ribophorin I): RPN1 (106037921); dolichyl-diphosphooligosaccharide---protein glycosyltransferase subunit 2 (ribophorin II): RPN2 (106040863); dolichyl-diphosphooligosaccharide---protein glycosyltransferase subunit DAD1/OST2: DAD1 (136786829); dolichyl-diphosphooligosaccharide---protein glycosyltransferase subunit DDOST/WBP1: DDOST (106048632).
  ADP + Orthophosphate <=> ATP + H2O. ATP + H2O <=> ADP + Orthophosphate (R00086, EC 3.6.1.15, 3.6.1.5, 3.6.1.-). Catalysed by adenosinetriphosphatase: ENTPD2 (106037087); apyrase: 106037034, ENTPD8 (106037126), 106037128, ENTPD1 (106037395), ENTPD3 (106046665); nucleoside-triphosphatase: NTPCR (106048051).
  Malonyl-[acyl-carrier protein] + Hexadecanoyl-[acp] <=> 3-Oxostearoyl-[acp]. Hexadecanoyl-[acp] + Malonyl-[acyl-carrier protein] <=> 3-Oxostearoyl-[acp] + Acyl-carrier protein + CO2 (R07762, EC 2.3.1.179, 2.3.1.199). Catalysed by 3-oxoacyl-[acyl-carrier-protein] synthase II: OXSM; elongation of very long chain fatty acids protein 6: ELOVL3 (106029862), ELOVL6 (106038658).
  Octanoyl-[acp] <=> Octanoic acid. Octanoyl-[acp] + H2O <=> Acyl-carrier protein + Octanoic acid (R08157, EC 3.1.2.21). Catalysed by medium-chain acyl-[acyl-carrier-protein] hydrolase: OLAH.
  Decanoyl-[acp] <=> Decanoic acid. Decanoyl-[acp] + H2O <=> Acyl-carrier protein + Decanoic acid (R08158, EC 3.1.2.21). Catalysed by medium-chain acyl-[acyl-carrier-protein] hydrolase: OLAH.
  Tetradecanoyl-[acp] <=> Tetradecanoic acid. Tetradecanoyl-[acp] + H2O <=> Acyl-carrier protein + Tetradecanoic acid (R08159, EC 3.1.2.14). Catalysed by fatty acid synthase, animal type: FASN.
  Hexadecanoyl-[acp] <=> Hexadecanoic acid. Hexadecanoyl-[acp] + H2O <=> Acyl-carrier protein + Hexadecanoic acid (R01706, EC 2.3.1.85). Catalysed by fatty acid synthase, animal type: FASN.
  Hexadecanoic acid <=> Palmitoyl-CoA. Palmitoyl-CoA + H2O <=> CoA + Hexadecanoic acid (R01274, EC 3.1.2.2, 3.1.2.22). Catalysed by acyl-coenzyme A thioesterase 1/2/4: 106040707, 106042682, 106043049, 136786302; palmitoyl-protein thioesterase: PPT1 (106037878); acyl-coenzyme A thioesterase 7: ACOT7 (106047220).
  Palmitoyl-CoA + Retinol <=> CoA + Retinyl palmitate (R02367, EC 2.3.1.76). Catalysed by diacylglycerol O-acyltransferase 1: DGAT1.
  Links Retinyl palmitate and Hexadecanoic acid + Retinol. Retinyl palmitate + H2O <=> Retinol + Hexadecanoic acid (R02368, EC 3.1.1.-). Catalysed by patatin-like phospholipase domain-containing protein 4: PNPLA4 (106040535).
  Retinol <=> Retinal. Retinol + NAD+ <=> Retinal + NADH + H+ (R02124, EC 1.1.1.1, 1.1.1.105). Catalysed by S-(hydroxymethyl)glutathione dehydrogenase / alcohol dehydrogenase: 106048949; retinol dehydrogenase / 3alpha-hydroxysteroid dehydrogenase: 106029963; alcohol dehydrogenase 1/7: 106029566, 106029685, 136790757, 136790758; all-trans-retinol dehydrogenase (NAD+): SDR16C5 (106039064).
  Retinal <=> beta-Carotene. beta-Carotene + Oxygen <=> 2 Retinal (R00032, EC 1.13.11.63). Catalysed by beta-carotene 15,15'-dioxygenase: BCO1 (106033290).
  Retinal <=> Retinoate. Retinal + NAD+ + H2O <=> Retinoate + NADH + H+ (R02123, EC 1.2.1.36). Catalysed by retinal dehydrogenase: ALDH1A2 (106033699), ALDH1A3 (106036495), ALDH1A1 (106044484).
  Retinoate <=> all-trans-4-Hydroxyretinoic acid. Retinoate + [Reduced NADPH---hemoprotein reductase] + Oxygen <=> all-trans-4-Hydroxyretinoic acid + [Oxidized NADPH---hemoprotein reductase] + H2O (R08392, EC 1.14.14.1, 1.14.14.-). Catalysed by cytochrome P450 family 2 subfamily C: 106034197, 106046725; cytochrome P450 family 2 subfamily W1: CYP2W1 (106033532), 106033533; cytochrome P450 family 3 subfamily A: 106032071, 106032170; cytochrome P450 family 26 subfamily A: CYP26A1 (106041199); cytochrome P450 family 26 subfamily B: CYP26B1 (106043174); cytochrome P450 family 26 subfamily C: CYP26C1 (106048341).
  Retinal <=> Retinoate. Retinal + Oxygen + H2O <=> Retinoate + Hydrogen peroxide (R02125, EC 1.2.3.1). Catalysed by aldehyde oxidase: AOX1 (106039970).
  Links Retinol and Retinyl ester. Acyl-CoA + Retinol <=> CoA + Retinyl ester (R02366, EC 2.3.1.76). Catalysed by diacylglycerol O-acyltransferase 1: DGAT1.
  Links Retinyl ester and 11-cis-Retinol. Retinyl ester + H2O <=> 11-cis-Retinol + Fatty acid (R08388, EC 3.1.1.64). Catalysed by retinoid isomerohydrolase / lutein isomerase: RPE65 (106043625).
  11-cis-Retinol <=> 11-cis-Retinyl palmitate. Palmitoyl-CoA + 11-cis-Retinol <=> CoA + 11-cis-Retinyl palmitate (R08381, EC 2.3.1.76). Catalysed by diacylglycerol O-acyltransferase 1: DGAT1.
  11-cis-Retinol <=> 11-cis-Retinyl palmitate. Palmitoylphosphatidylcholine + 11-cis-Retinol <=> 11-cis-Retinyl palmitate + 2-Acyl-sn-glycero-3-phosphocholine (R08389, EC 2.3.1.135). Catalysed by phosphatidylcholine-retinol O-acyltransferase: LRAT (125183691).
  Retinol <=> Retinal. Retinol + NADP+ <=> Retinal + NADPH + H+ (R08379, EC 1.1.1.300, 1.1.1.-). Catalysed by short-chain dehydrogenase/reductase 3: DHRS3 (106040190); dehydrogenase/reductase SDR family member 4: 136788711; retinol dehydrogenase 8: 106039391; retinol dehydrogenase 10: RDH10 (106030596); retinol dehydrogenase 12: 106031772.
  Links Retinol and Retinyl ester. Phosphatidylcholine + Retinol <=> 2-Acyl-sn-glycero-3-phosphocholine + Retinyl ester (R08387, EC 2.3.1.135). Catalysed by phosphatidylcholine-retinol O-acyltransferase: LRAT.
  CoA <=> Acyl-carrier protein. CoA + Apo-[acyl-carrier protein] <=> Adenosine 3',5'-bisphosphate + Acyl-carrier protein (R01625, EC 2.7.8.-). Catalysed by 4'-phosphopantetheinyl transferase: AASDHPPT (106047540).
  Pantetheine 4'-phosphate <=> Dephospho-CoA. Dephospho-CoA + H2O <=> Pantetheine 4'-phosphate + AMP (R03036, EC 3.6.1.9). Catalysed by ectonucleotide pyrophosphatase/phosphodiesterase family member 1/3: ENPP3 (106032498), ENPP1 (106032499).
  Acetyl-CoA <=> Malonyl-CoA. Malonyl-CoA <=> Acetyl-CoA + CO2 (R00233, EC 4.1.1.9). Catalysed by malonyl-CoA decarboxylase: MLYCD (106044838).
  Malonyl-CoA <=> Very-long-chain 3-oxoacyl-CoA. Very-long-chain acyl-CoA + Malonyl-CoA <=> Very-long-chain 3-oxoacyl-CoA + CO2 + CoA (R10825, EC 2.3.1.199). Catalysed by elongation of very long chain fatty acids protein 6: ELOVL3, ELOVL6; elongation of very long chain fatty acids protein 2: ELOVL2 (106041854); elongation of very long chain fatty acids protein 5: ELOVL5 (106030431); elongation of very long chain fatty acids protein 1: ELOVL1 (106034065); elongation of very long chain fatty acids protein 4: 106046290, ELOVL4 (106048591); elongation of very long chain fatty acids protein 7: ELOVL7 (106035664).
  Acetoacetyl-CoA <=> Acetoacetate. Succinyl-CoA + Acetoacetate <=> Succinate + Acetoacetyl-CoA (R00410, EC 2.8.3.5). Catalysed by 3-oxoacid CoA-transferase: OXCT1 (106036290).
  Acetoacetyl-CoA <=> Acetoacetate. ATP + Acetoacetate + CoA <=> AMP + Diphosphate + Acetoacetyl-CoA (R01357, EC 6.2.1.16). Catalysed by acetoacetyl-CoA synthetase: AACS (106031425).
  Cholesterol <=> Cholesterol sulfate. Cholesterol + Sulfate <=> Cholesterol sulfate + H2O (R08941, EC 3.1.6.2). Catalysed by steryl-sulfatase: STS (106040526).
